Biosynthesis of amino acids - Bacillus spizizenii T30
KEGG pathway bit01230
Organism: Bacillus spizizenii T30 (Prokaryotes > Bacteria > Bacilli > Bacillus)
Genes are placed on KEGG's reference pathway by orthology. The organism may not use every step.
Class: Pathway map

This map presents a modular architecture of the biosynthesis pathways of twenty amino acids, which may be viewed as consisting of the core part and its extensions. The core part is the KEGG module for conversion of three-carbon compounds from glyceraldehyde-3P to pyruvate, together with the pathways around serine and glycine. This KEGG module is the most conserved one in the KEGG MODULE database and is found in almost all the completely sequenced genomes. The extensions are the pathways containing the reaction modules RM001, RM033, RM032, and RM002 for biosynthesis of branched-chain amino acids (left) and basic amino acids (bottom), and the pathways for biosynthesis of histidine and aromatic amino acids (top right). It is interesting to note that the so-called essential amino acids that cannot be synthesized in human and other organisms generally appear in these extensions. Furthermore, the bottom extension of basic amino acids appears to be most divergent containing multiple pathways for lysine biosynthesis and multiple gene sets for arginine biosynthesis.

Valine/isoleucine biosynthesis, pyruvate => valine / 2-oxobutanoate => isoleucine (module M00019, complete in this genome):
1) Pyruvate => (S)-2-Acetolactate. (S)-2-Acetolactate + CO2 <=> 2 Pyruvate (R00226, EC 2.2.1.6). Catalysed by acetolactate synthase I/II/III large subunit: BIS30_03560, BIS30_07675; acetolactate synthase I/III small subunit: BIS30_03555.
2) (S)-2-Acetolactate <=> 3-Hydroxy-3-methyl-2-oxobutanoic acid (R05071, EC 1.1.1.86). Catalysed by ketol-acid reductoisomerase: BIS30_03550.
3) 3-Hydroxy-3-methyl-2-oxobutanoic acid => (R)-2,3-Dihydroxy-3-methylbutanoate. (R)-2,3-Dihydroxy-3-methylbutanoate + NADP+ <=> 3-Hydroxy-3-methyl-2-oxobutanoic acid + NADPH + H+ (R04440, EC 1.1.1.86). Catalysed by ketol-acid reductoisomerase: BIS30_03550.
- Alternative to steps 2-3: (S)-2-Acetolactate => (R)-2,3-Dihydroxy-3-methylbutanoate. (R)-2,3-Dihydroxy-3-methylbutanoate + NADP+ <=> (S)-2-Acetolactate + NADPH + H+ (R04439, EC 1.1.1.86). Catalysed by ketol-acid reductoisomerase: BIS30_03550.
4) (R)-2,3-Dihydroxy-3-methylbutanoate => 3-Methyl-2-oxobutanoic acid. (R)-2,3-Dihydroxy-3-methylbutanoate <=> 3-Methyl-2-oxobutanoic acid + H2O (R04441, EC 4.2.1.9). Catalysed by dihydroxy-acid dehydratase: BIS30_00565.
5) 3-Methyl-2-oxobutanoic acid <=> L-Valine. L-Valine + 2-Oxoglutarate <=> 3-Methyl-2-oxobutanoic acid + L-Glutamate (R01214, EC 2.6.1.42). Catalysed by branched-chain amino acid aminotransferase: BIS30_09055, BIS30_11730.
6) New starting compound: 2-Oxobutanoate => (S)-2-Aceto-2-hydroxybutanoate. Pyruvate + 2-Oxobutanoate <=> (S)-2-Aceto-2-hydroxybutanoate + CO2 (R08648, EC 2.2.1.6). Catalysed by acetolactate synthase I/II/III large subunit: BIS30_03560, BIS30_07675; acetolactate synthase I/III small subunit: BIS30_03555.
7) (S)-2-Aceto-2-hydroxybutanoate <=> (R)-3-Hydroxy-3-methyl-2-oxopentanoate (R05069, EC 1.1.1.86). Catalysed by ketol-acid reductoisomerase: BIS30_03550.
8) (R)-3-Hydroxy-3-methyl-2-oxopentanoate => (R)-2,3-Dihydroxy-3-methylpentanoate. (R)-2,3-Dihydroxy-3-methylpentanoate + NADP+ <=> (R)-3-Hydroxy-3-methyl-2-oxopentanoate + NADPH + H+ (R05068, EC 1.1.1.86). Catalysed by ketol-acid reductoisomerase: BIS30_03550.
9) (R)-2,3-Dihydroxy-3-methylpentanoate => (S)-3-Methyl-2-oxopentanoic acid. (R)-2,3-Dihydroxy-3-methylpentanoate <=> (S)-3-Methyl-2-oxopentanoic acid + H2O (R05070, EC 4.2.1.9). Catalysed by dihydroxy-acid dehydratase: BIS30_00565.
10) (S)-3-Methyl-2-oxopentanoic acid <=> L-Isoleucine. L-Isoleucine + 2-Oxoglutarate <=> (S)-3-Methyl-2-oxopentanoic acid + L-Glutamate (R02199, EC 2.6.1.42). Catalysed by branched-chain amino acid aminotransferase: BIS30_09055, BIS30_11730.

Lysine biosynthesis, acetyl-DAP pathway, aspartate => lysine (module M00525, complete in this genome):
1) L-Aspartate => 4-Phospho-L-aspartate. ATP + L-Aspartate <=> ADP + 4-Phospho-L-aspartate (R00480, EC 2.7.2.4). Catalysed by aspartate kinase: BIS30_03655, BIS30_12475, BIS30_19240.
2) 4-Phospho-L-aspartate => L-Aspartate 4-semialdehyde. L-Aspartate 4-semialdehyde + Orthophosphate + NADP+ <=> 4-Phospho-L-aspartate + NADPH + H+ (R02291, EC 1.2.1.11). Catalysed by aspartate-semialdehyde dehydrogenase: BIS30_19235.
3) L-Aspartate 4-semialdehyde => (2S,4S)-4-Hydroxy-2,3,4,5-tetrahydrodipicolinate. L-Aspartate 4-semialdehyde + Pyruvate <=> (2S,4S)-4-Hydroxy-2,3,4,5-tetrahydrodipicolinate + H2O (R10147, EC 4.3.3.7). Catalysed by 4-hydroxy-tetrahydrodipicolinate synthase: BIS30_19245.
4) (2S,4S)-4-Hydroxy-2,3,4,5-tetrahydrodipicolinate => 2,3,4,5-Tetrahydrodipicolinate. 2,3,4,5-Tetrahydrodipicolinate + NAD+ + H2O <=> (2S,4S)-4-Hydroxy-2,3,4,5-tetrahydrodipicolinate + NADH + H+ (R04198, EC 1.17.1.8). Catalysed by 4-hydroxy-tetrahydrodipicolinate reductase: BIS30_00890. Alternatively: 2,3,4,5-Tetrahydrodipicolinate + NADP+ + H2O <=> (2S,4S)-4-Hydroxy-2,3,4,5-tetrahydrodipicolinate + NADPH + H+ (R04199, EC 1.17.1.8). Catalysed by 4-hydroxy-tetrahydrodipicolinate reductase: BIS30_00890.
5) 2,3,4,5-Tetrahydrodipicolinate => N-Acetyl-L-2-amino-6-oxopimelate. 2,3,4,5-Tetrahydrodipicolinate + Acetyl-CoA + H2O <=> N-Acetyl-L-2-amino-6-oxopimelate + CoA (R04364, EC 2.3.1.89). Catalysed by tetrahydrodipicolinate N-acetyltransferase: BIS30_17890.
6) N-Acetyl-L-2-amino-6-oxopimelate => N6-Acetyl-LL-2,6-diaminoheptanedioate. N6-Acetyl-LL-2,6-diaminoheptanedioate + 2-Oxoglutarate <=> N-Acetyl-L-2-amino-6-oxopimelate + L-Glutamate (R04467, EC 2.6.1.-). Catalysed by aminotransferase: BIS30_17805.
7) N6-Acetyl-LL-2,6-diaminoheptanedioate => LL-2,6-Diaminoheptanedioate. N6-Acetyl-LL-2,6-diaminoheptanedioate + H2O <=> Acetate + LL-2,6-Diaminoheptanedioate (R02733, EC 3.5.1.47). Catalysed by N-acetyldiaminopimelate deacetylase: BIS30_17895.
8) LL-2,6-Diaminoheptanedioate <=> meso-2,6-Diaminoheptanedioate (R02735, EC 5.1.1.7). Catalysed by diaminopimelate epimerase: BIS30_05645.
9) meso-2,6-Diaminoheptanedioate => L-Lysine. meso-2,6-Diaminoheptanedioate <=> L-Lysine + CO2 (R00451, EC 4.1.1.20). Catalysed by diaminopimelate decarboxylase: BIS30_01340.

Methionine biosynthesis, aspartate => homoserine => methionine (module M00017, complete in this genome):
1) L-Aspartate => 4-Phospho-L-aspartate. Reaction R00480 (BIS30_03655, BIS30_12475, BIS30_19240), as in step 1 of module M00525.
2) 4-Phospho-L-aspartate => L-Aspartate 4-semialdehyde. Reaction R02291 (BIS30_19235), as in step 2 of module M00525.
3) L-Aspartate 4-semialdehyde => L-Homoserine. L-Homoserine + NAD+ <=> L-Aspartate 4-semialdehyde + NADH + H+ (R01773, EC 1.1.1.3). Catalysed by homoserine dehydrogenase: BIS30_05690. Alternatively: L-Homoserine + NADP+ <=> L-Aspartate 4-semialdehyde + NADPH + H+ (R01775, EC 1.1.1.3). Catalysed by homoserine dehydrogenase: BIS30_05690.
4) L-Homoserine => O-Succinyl-L-homoserine. Succinyl-CoA + L-Homoserine <=> CoA + O-Succinyl-L-homoserine (R01777, EC 2.3.1.46). Catalysed by homoserine O-succinyltransferase/O-acetyltransferase: BIS30_00585.
5) O-Succinyl-L-homoserine => L-Cystathionine. O-Succinyl-L-homoserine + L-Cysteine <=> L-Cystathionine + Succinate (R03260, EC 2.5.1.48). Catalysed by cystathionine gamma-synthase: BIS30_16650.
6) From the product of step 3: L-Homoserine => O-Phospho-L-homoserine. ATP + L-Homoserine <=> ADP + O-Phospho-L-homoserine (R01771, EC 2.7.1.39). Catalysed by homoserine kinase: BIS30_05680.
7) O-Phospho-L-homoserine => L-Cystathionine. Reaction R13363. No gene is listed for this step.
8) L-Cystathionine => L-Homocysteine. L-Cystathionine + H2O <=> L-Homocysteine + Ammonia + Pyruvate (R01286, EC 4.4.1.13). Catalysed by cysteine-S-conjugate beta-lyase: BIS30_16655; cysteine-S-conjugate beta-lyase: BIS30_05270.
9) L-Homocysteine => L-Methionine. 5-Methyltetrahydrofolate + L-Homocysteine <=> Tetrahydrofolate + L-Methionine (R00946, EC 2.1.1.13). Catalysed by methionine synthase / methylenetetrahydrofolate reductase (NADH): BIS30_16215. Alternatively: 5-Methyltetrahydropteroyltri-L-glutamate + L-Homocysteine <=> Tetrahydropteroyltri-L-glutamate + L-Methionine (R04405, EC 2.1.1.14). Catalysed by 5-methyltetrahydropteroyltriglutamate--homocysteine methyltransferase: BIS30_17375.

Histidine biosynthesis, PRPP => histidine (module M00026, complete in this genome):
1) 5-Phospho-alpha-D-ribose 1-diphosphate => 1-(5-Phospho-D-ribosyl)-ATP. 1-(5-Phospho-D-ribosyl)-ATP + Diphosphate <=> ATP + 5-Phospho-alpha-D-ribose 1-diphosphate (R01071, EC 2.4.2.17). Catalysed by ATP phosphoribosyltransferase: BIS30_07085; ATP phosphoribosyltransferase regulatory subunit: BIS30_07090.
2) 1-(5-Phospho-D-ribosyl)-ATP => Phosphoribosyl-AMP. 1-(5-Phospho-D-ribosyl)-ATP + H2O <=> Phosphoribosyl-AMP + Diphosphate (R04035, EC 3.6.1.31). Catalysed by phosphoribosyl-AMP cyclohydrolase / phosphoribosyl-ATP pyrophosphohydrolase: BIS30_07055.
3) Phosphoribosyl-AMP => 5-(5-Phospho-D-ribosylaminoformimino)-1-(5-phosphoribosyl)-imidazole-4-carboxamide. Phosphoribosyl-AMP + H2O <=> 5-(5-Phospho-D-ribosylaminoformimino)-1-(5-phosphoribosyl)-imidazole-4-carboxamide (R04037, EC 3.5.4.19). Catalysed by phosphoribosyl-AMP cyclohydrolase / phosphoribosyl-ATP pyrophosphohydrolase: BIS30_07055.
4) 5-(5-Phospho-D-ribosylaminoformimino)-1-(5-phosphoribosyl)-imidazole-4-carboxamide <=> N-(5'-Phospho-D-1'-ribulosylformimino)-5-amino-1-(5''-phospho-D-ribosyl)-4-imidazolecarboxamide (R04640, EC 5.3.1.16). Catalysed by phosphoribosylformimino-5-aminoimidazole carboxamide ribotide isomerase: BIS30_07065.
5) N-(5'-Phospho-D-1'-ribulosylformimino)-5-amino-1-(5''-phospho-D-ribosyl)-4-imidazolecarboxamide => D-erythro-1-(Imidazol-4-yl)glycerol 3-phosphate. N-(5'-Phospho-D-1'-ribulosylformimino)-5-amino-1-(5''-phospho-D-ribosyl)-4-imidazolecarboxamide + L-Glutamine <=> D-erythro-1-(Imidazol-4-yl)glycerol 3-phosphate + 1-(5'-Phosphoribosyl)-5-amino-4-imidazolecarboxamide + L-Glutamate (R04558, EC 4.3.2.10). Catalysed by imidazole glycerol-phosphate synthase subunit HisF: BIS30_07060; imidazole glycerol-phosphate synthase subunit HisH: hisH (BIS30_07070).
6) D-erythro-1-(Imidazol-4-yl)glycerol 3-phosphate => 3-(Imidazol-4-yl)-2-oxopropyl phosphate. D-erythro-1-(Imidazol-4-yl)glycerol 3-phosphate <=> 3-(Imidazol-4-yl)-2-oxopropyl phosphate + H2O (R03457, EC 4.2.1.19). Catalysed by imidazoleglycerol-phosphate dehydratase: BIS30_07075.
7) 3-(Imidazol-4-yl)-2-oxopropyl phosphate => L-Histidinol phosphate. L-Histidinol phosphate + 2-Oxoglutarate <=> 3-(Imidazol-4-yl)-2-oxopropyl phosphate + L-Glutamate (R03243, EC 2.6.1.9). Catalysed by histidinol-phosphate aminotransferase: BIS30_00955.
8) L-Histidinol phosphate => L-Histidinol. L-Histidinol phosphate + H2O <=> L-Histidinol + Orthophosphate (R03013, EC 3.1.3.15). Catalysed by histidinol-phosphatase (PHP family): BIS30_04190.
9) L-Histidinol => L-Histidinal. L-Histidinol + NAD+ <=> L-Histidinal + NADH + H+ (R03012, EC 1.1.1.23). Catalysed by histidinol dehydrogenase: BIS30_07080.
10) L-Histidinal => L-Histidine. L-Histidinal + H2O + NAD+ <=> L-Histidine + NADH + H+ (R01163, EC 1.1.1.23). Catalysed by histidinol dehydrogenase: BIS30_07080.

Shikimate pathway, phosphoenolpyruvate + erythrose-4P => chorismate (module M00022, complete in this genome):
1) Phosphoenolpyruvate + D-Erythrose 4-phosphate => 2-Dehydro-3-deoxy-D-arabino-heptonate 7-phosphate. Phosphoenolpyruvate + D-Erythrose 4-phosphate + H2O <=> 2-Dehydro-3-deoxy-D-arabino-heptonate 7-phosphate + Orthophosphate (R01826, EC 2.5.1.54). Catalysed by 3-deoxy-7-phosphoheptulonate synthase / chorismate mutase: BIS30_04260.
2) 2-Dehydro-3-deoxy-D-arabino-heptonate 7-phosphate => 3-Dehydroquinate. 2-Dehydro-3-deoxy-D-arabino-heptonate 7-phosphate <=> 3-Dehydroquinate + Orthophosphate (R03083, EC 4.2.3.4). Catalysed by 3-dehydroquinate synthase: BIS30_00995.
3) 3-Dehydroquinate => 3-Dehydroshikimate. 3-Dehydroquinate <=> 3-Dehydroshikimate + H2O (R03084, EC 4.2.1.10). Catalysed by 3-dehydroquinate dehydratase I: BIS30_01200; 3-dehydroquinate dehydratase II: BIS30_01965.
4) 3-Dehydroshikimate => Shikimate. Shikimate + NADP+ <=> 3-Dehydroshikimate + NADPH + H+ (R02413, EC 1.1.1.25). Catalysed by shikimate dehydrogenase: BIS30_02575.
5) Shikimate => Shikimate 3-phosphate. ATP + Shikimate <=> ADP + Shikimate 3-phosphate (R02412, EC 2.7.1.71). Catalysed by shikimate kinase: BIS30_12120.
6) Shikimate 3-phosphate => 5-O-(1-Carboxyvinyl)-3-phosphoshikimate. Phosphoenolpyruvate + Shikimate 3-phosphate <=> Orthophosphate + 5-O-(1-Carboxyvinyl)-3-phosphoshikimate (R03460, EC 2.5.1.19). Catalysed by 3-phosphoshikimate 1-carboxyvinyltransferase: BIS30_00945.
7) 5-O-(1-Carboxyvinyl)-3-phosphoshikimate => Chorismate. 5-O-(1-Carboxyvinyl)-3-phosphoshikimate <=> Chorismate + Orthophosphate (R01714, EC 4.2.3.5). Catalysed by chorismate synthase: BIS30_01000.

Glycolysis, core module involving three-carbon compounds (module M00002, complete in this genome):
1) Glycerone phosphate <=> D-Glyceraldehyde 3-phosphate. D-Glyceraldehyde 3-phosphate <=> Glycerone phosphate (R01015, EC 5.3.1.1). Catalysed by triosephosphate isomerase (TIM): tpiA (BIS30_06625).
2) D-Glyceraldehyde 3-phosphate <=> 3-Phospho-D-glyceroyl phosphate. D-Glyceraldehyde 3-phosphate + Orthophosphate + NAD+ <=> 3-Phospho-D-glyceroyl phosphate + NADH + H+ (R01061, EC 1.2.1.12, 1.2.1.59). Catalysed by glyceraldehyde 3-phosphate dehydrogenase (phosphorylating): BIS30_06640; glyceraldehyde-3-phosphate dehydrogenase (NAD(P)+) (phosphorylating): BIS30_03940. Alternatively: D-Glyceraldehyde 3-phosphate + Orthophosphate + NADP+ <=> 3-Phospho-D-glyceroyl phosphate + NADPH + H+ (R01063, EC 1.2.1.59). Catalysed by glyceraldehyde-3-phosphate dehydrogenase (NAD(P)+) (phosphorylating): BIS30_03940.
3) 3-Phospho-D-glyceroyl phosphate <=> 3-Phospho-D-glycerate. ATP + 3-Phospho-D-glycerate <=> ADP + 3-Phospho-D-glyceroyl phosphate (R01512, EC 2.7.2.3). Catalysed by phosphoglycerate kinase: pgk (BIS30_06630).
4) 3-Phospho-D-glycerate <=> 2-Phospho-D-glycerate. 2-Phospho-D-glycerate <=> 3-Phospho-D-glycerate (R01518, EC 5.4.2.12). Catalysed by 2,3-bisphosphoglycerate-independent phosphoglycerate mutase: BIS30_06620.
5) 2-Phospho-D-glycerate <=> Phosphoenolpyruvate. 2-Phospho-D-glycerate <=> Phosphoenolpyruvate + H2O (R00658, EC 4.2.1.11). Catalysed by enolase 1/2/3: eno (BIS30_06615).
6) Phosphoenolpyruvate => Pyruvate. ATP + Pyruvate <=> ADP + Phosphoenolpyruvate (R00200, EC 2.7.1.40). Catalysed by pyruvate kinase: BIS30_04025.

Ornithine biosynthesis, glutamate => ornithine (module M00028, complete in this genome):
1) L-Glutamate => N-Acetyl-L-glutamate. Acetyl-CoA + L-Glutamate <=> CoA + N-Acetyl-L-glutamate (R00259, EC 2.3.1.1). Catalysed by glutamate N-acetyltransferase / amino-acid N-acetyltransferase: BIS30_16295; N-acetylglutamate synthase: BIS30_00070.
2) N-Acetyl-L-glutamate => N-Acetyl-L-glutamate 5-phosphate. ATP + N-Acetyl-L-glutamate <=> ADP + N-Acetyl-L-glutamate 5-phosphate (R02649, EC 2.7.2.8). Catalysed by acetylglutamate kinase: BIS30_16300.
3) N-Acetyl-L-glutamate 5-phosphate => N-Acetyl-L-glutamate 5-semialdehyde. N-Acetyl-L-glutamate 5-semialdehyde + Orthophosphate + NADP+ <=> N-Acetyl-L-glutamate 5-phosphate + NADPH + H+ (R03443, EC 1.2.1.38). Catalysed by N-acetyl-gamma-glutamyl-phosphate reductase: BIS30_16290.
4) N-Acetyl-L-glutamate 5-semialdehyde => N-Acetylornithine. N-Acetylornithine + 2-Oxoglutarate <=> N-Acetyl-L-glutamate 5-semialdehyde + L-Glutamate (R02283, EC 2.6.1.11). Catalysed by acetylornithine/N-succinyldiaminopimelate aminotransferase: argD (BIS30_16305).
5) N-Acetylornithine => L-Ornithine. N-Acetylornithine + H2O <=> Acetate + L-Ornithine (R00669, EC 3.5.1.16). Catalysed by acetylornithine deacetylase: BIS30_00400. Alternatively: N-Acetylornithine + L-Glutamate <=> L-Ornithine + N-Acetyl-L-glutamate (R02282, EC 2.3.1.35). Catalysed by glutamate N-acetyltransferase / amino-acid N-acetyltransferase: BIS30_16295.

Cysteine biosynthesis, methionine => cysteine (module M00609, complete in this genome):
1) L-Methionine => S-Adenosyl-L-methionine. Orthophosphate + Diphosphate + S-Adenosyl-L-methionine <=> ATP + L-Methionine + H2O (R00177, EC 2.5.1.6). Catalysed by S-adenosylmethionine synthetase: BIS30_04655.
2) S-Adenosyl-L-methionine <=> S-Adenosyl-L-homocysteine (R10404, EC 2.1.1.-). Catalysed by putative AdoMet-dependent methyltransferase: BIS30_03025.
3) S-Adenosyl-L-homocysteine => S-Ribosyl-L-homocysteine. S-Adenosyl-L-homocysteine + H2O <=> S-Ribosyl-L-homocysteine + Adenine (R00194, EC 3.2.2.9). Catalysed by adenosylhomocysteine nucleosidase: BIS30_03020.
4) S-Ribosyl-L-homocysteine => L-Homocysteine. S-Ribosyl-L-homocysteine <=> (S)-4,5-Dihydroxypentane-2,3-dione + L-Homocysteine (R01291, EC 4.4.1.21). Catalysed by S-ribosylhomocysteine lyase: BIS30_04725.
5) L-Homocysteine => L-Cystathionine. O-Acetyl-L-serine + L-Homocysteine <=> L-Cystathionine + Acetate (R10305, EC 2.5.1.134). Catalysed by cystathionine beta-synthase (O-acetyl-L-serine): BIS30_03015.
6) L-Cystathionine => L-Cysteine. L-Cystathionine + H2O <=> L-Cysteine + Ammonia + 2-Oxobutanoate (R01001, EC 4.4.1.1). Catalysed by cystathionine gamma-lyase / homocysteine desulfhydrase: BIS30_03010.

Pentose phosphate pathway, non-oxidative phase, fructose-6P => ribose-5P (module M00007, complete in this genome):
1) D-Fructose 6-phosphate + D-Glyceraldehyde 3-phosphate <=> D-Erythrose 4-phosphate + D-Xylulose 5-phosphate (R01067, EC 2.2.1.1). Catalysed by transketolase: BIS30_02755, BIS30_02760, BIS30_19805.
2) D-Erythrose 4-phosphate + D-Fructose 6-phosphate <=> Sedoheptulose 7-phosphate + D-Glyceraldehyde 3-phosphate. Sedoheptulose 7-phosphate + D-Glyceraldehyde 3-phosphate <=> D-Erythrose 4-phosphate + D-Fructose 6-phosphate (R08575, EC 2.2.1.2). Catalysed by transaldolase: BIS30_08280.
3) Sedoheptulose 7-phosphate + D-Glyceraldehyde 3-phosphate <=> D-Ribose 5-phosphate + D-Xylulose 5-phosphate (R01641, EC 2.2.1.1). Catalysed by transketolase: BIS30_02755, BIS30_02760, BIS30_19805.
4) D-Xylulose 5-phosphate <=> D-Ribulose 5-phosphate. D-Ribulose 5-phosphate <=> D-Xylulose 5-phosphate (R01529, EC 5.1.3.1). Catalysed by ribulose-phosphate 3-epimerase: BIS30_18740.
5) D-Ribulose 5-phosphate <=> D-Ribose 5-phosphate. D-Ribose 5-phosphate <=> D-Ribulose 5-phosphate (R01056, EC 5.3.1.6). Catalysed by ribose 5-phosphate isomerase B: BIS30_08180.

Formaldehyde assimilation, ribulose monophosphate pathway (module M00345, complete in this genome):
1) D-Ribulose 5-phosphate + Formaldehyde <=> D-arabino-Hex-3-ulose 6-phosphate (R05338, EC 4.1.2.43). Catalysed by 3-hexulose-6-phosphate synthase: BIS30_12300.
2) D-arabino-Hex-3-ulose 6-phosphate <=> D-Fructose 6-phosphate (R05339, EC 5.3.1.27). Catalysed by 6-phospho-3-hexuloisomerase: BIS30_12295.
3) D-Fructose 6-phosphate <=> D-Fructose 1,6-bisphosphate. ATP + D-Fructose 6-phosphate <=> ADP + D-Fructose 1,6-bisphosphate (R00756, EC 2.7.1.11). Catalysed by 6-phosphofructokinase 1: BIS30_04030.
4) D-Fructose 1,6-bisphosphate <=> D-Glyceraldehyde 3-phosphate. D-Fructose 1,6-bisphosphate <=> Glycerone phosphate + D-Glyceraldehyde 3-phosphate (R01068, EC 4.1.2.13). Catalysed by fructose-bisphosphate aldolase, class II: BIS30_08285.

Serine biosynthesis, glycerate-3P => serine (module M00020, complete in this genome):
1) 3-Phospho-D-glycerate <=> 3-Phosphonooxypyruvate. 3-Phospho-D-glycerate + NAD+ <=> 3-Phosphonooxypyruvate + NADH + H+ (R01513, EC 1.1.1.95). Catalysed by D-3-phosphoglycerate dehydrogenase / 2-oxoglutarate reductase: BIS30_01195.
2) 3-Phosphonooxypyruvate <=> O-Phospho-L-serine. O-Phospho-L-serine + 2-Oxoglutarate <=> 3-Phosphonooxypyruvate + L-Glutamate (R04173, EC 2.6.1.52). Catalysed by phosphoserine aminotransferase: BIS30_15715.
3) O-Phospho-L-serine => L-Serine. O-Phospho-L-serine + H2O <=> L-Serine + Orthophosphate (R00582, EC 3.1.3.3). Catalysed by phosphoserine phosphatase: BIS30_03900.

Citrate cycle, first carbon oxidation, oxaloacetate => 2-oxoglutarate (module M00010, complete in this genome):
1) Oxaloacetate + Acetyl-CoA => Citrate. Citrate + CoA <=> Acetyl-CoA + H2O + Oxaloacetate (R00351, EC 2.3.3.1, 2.3.3.5). Catalysed by citrate synthase: BIS30_01785, BIS30_04005, BIS30_15410.
2) Citrate => Isocitrate. Citrate <=> cis-Aconitate + H2O (R01325, EC 4.2.1.3). Catalysed by aconitate hydratase: BIS30_19860. Then: Isocitrate <=> cis-Aconitate + H2O (R01900, EC 4.2.1.3). Catalysed by aconitate hydratase: BIS30_19860. Alternatively: Citrate <=> Isocitrate (R01324, EC 4.2.1.3). Catalysed by aconitate hydratase: BIS30_19860.
3) Isocitrate => 2-Oxoglutarate. Isocitrate + NADP+ <=> Oxalosuccinate + NADPH + H+ (R01899, EC 1.1.1.42). Catalysed by isocitrate dehydrogenase: BIS30_04000. Then: Oxalosuccinate <=> 2-Oxoglutarate + CO2 (R00268, EC 1.1.1.42). Catalysed by isocitrate dehydrogenase: BIS30_04000. Alternatively: Isocitrate + NADP+ <=> 2-Oxoglutarate + CO2 + NADPH + H+ (R00267, EC 1.1.1.42). Catalysed by isocitrate dehydrogenase: BIS30_04000.

Proline biosynthesis, glutamate => proline (module M00015, complete in this genome):
1) L-Glutamate => L-Glutamyl 5-phosphate. ATP + L-Glutamate <=> ADP + L-Glutamyl 5-phosphate (R00239, EC 2.7.2.11). Catalysed by glutamate 5-kinase: BIS30_17335, BIS30_20385.
2) L-Glutamyl 5-phosphate => L-Glutamate 5-semialdehyde. L-Glutamate 5-semialdehyde + Orthophosphate + NADP+ <=> L-Glutamyl 5-phosphate + NADPH + H+ (R03313, EC 1.2.1.41). Catalysed by glutamate-5-semialdehyde dehydrogenase: proA (BIS30_17340).
3) L-Glutamate 5-semialdehyde => (S)-1-Pyrroline-5-carboxylate. L-Glutamate 5-semialdehyde <=> (S)-1-Pyrroline-5-carboxylate + H2O (R03314). Non-enzymatic.
4) (S)-1-Pyrroline-5-carboxylate => L-Proline. L-Proline + NADP+ <=> (S)-1-Pyrroline-5-carboxylate + NADPH + H+ (R01251, EC 1.5.1.2). Catalysed by pyrroline-5-carboxylate reductase: BIS30_01595, BIS30_17230, BIS30_20390.

Arginine biosynthesis, ornithine => arginine (module M00844, complete in this genome):
1) Carbamoyl phosphate + L-Ornithine => L-Citrulline. Carbamoyl phosphate + L-Ornithine <=> Orthophosphate + L-Citrulline (R01398, EC 2.1.3.3). Catalysed by ornithine carbamoyltransferase: BIS30_16320.
2) L-Citrulline + L-Aspartate => N-(L-Arginino)succinate. ATP + L-Citrulline + L-Aspartate <=> AMP + Diphosphate + N-(L-Arginino)succinate (R01954, EC 6.3.4.5). Catalysed by argininosuccinate synthase: BIS30_04105.
3) N-(L-Arginino)succinate => L-Arginine + Fumarate. N-(L-Arginino)succinate <=> Fumarate + L-Arginine (R01086, EC 4.3.2.1). Catalysed by argininosuccinate lyase: BIS30_04100.

Cysteine biosynthesis, serine => cysteine (module M00021, complete in this genome):
1) L-Serine => O-Acetyl-L-serine. L-Serine + Acetyl-CoA <=> O-Acetyl-L-serine + CoA (R00586, EC 2.3.1.30). Catalysed by serine O-acetyltransferase: BIS30_10915.
2) O-Acetyl-L-serine + Hydrogen sulfide => L-Cysteine. O-Acetyl-L-serine + Hydrogen sulfide <=> L-Cysteine + Acetate (R00897, EC 2.5.1.47). Catalysed by cysteine synthase: BIS30_04365, BIS30_10790.

Lysine biosynthesis, succinyl-DAP pathway, aspartate => lysine (module M00016, partly present):
1) L-Aspartate => 4-Phospho-L-aspartate. Reaction R00480 (BIS30_03655, BIS30_12475, BIS30_19240), as in step 1 of module M00525.
2) 4-Phospho-L-aspartate => L-Aspartate 4-semialdehyde. Reaction R02291 (BIS30_19235), as in step 2 of module M00525.
3) L-Aspartate 4-semialdehyde => (2S,4S)-4-Hydroxy-2,3,4,5-tetrahydrodipicolinate. Reaction R10147 (BIS30_19245), as in step 3 of module M00525.
4) (2S,4S)-4-Hydroxy-2,3,4,5-tetrahydrodipicolinate => 2,3,4,5-Tetrahydrodipicolinate. Reaction R04198 (BIS30_00890), as in step 4 of module M00525. Alternatively: Reaction R04199 (BIS30_00890), as in step 4 of module M00525.
5) 2,3,4,5-Tetrahydrodipicolinate => N-Succinyl-2-L-amino-6-oxoheptanedioate. Reaction R04365. No gene is listed for this step.
6) N-Succinyl-2-L-amino-6-oxoheptanedioate => N-Succinyl-LL-2,6-diaminoheptanedioate. N-Succinyl-LL-2,6-diaminoheptanedioate + 2-Oxoglutarate <=> N-Succinyl-2-L-amino-6-oxoheptanedioate + L-Glutamate (R04475, EC 2.6.1.17). Catalysed by acetylornithine/N-succinyldiaminopimelate aminotransferase: argD.
7) N-Succinyl-LL-2,6-diaminoheptanedioate => LL-2,6-Diaminoheptanedioate. N-Succinyl-LL-2,6-diaminoheptanedioate + H2O <=> Succinate + LL-2,6-Diaminoheptanedioate (R02734, EC 3.5.1.18). Catalysed by succinyl-diaminopimelate desuccinylase: BIS30_04370.
8) LL-2,6-Diaminoheptanedioate => meso-2,6-Diaminoheptanedioate. Reaction R02735 (BIS30_05645), as in step 8 of module M00525.
9) meso-2,6-Diaminoheptanedioate => L-Lysine. Reaction R00451 (BIS30_01340), as in step 9 of module M00525.

Tryptophan biosynthesis, chorismate => tryptophan (module M00023, partly present):
1) Chorismate => Anthranilate. Chorismate + Ammonia <=> Anthranilate + Pyruvate + H2O (R00985, EC 4.1.3.27). Catalysed by anthranilate synthase component I: BIS30_00985. Alternatively: Chorismate + L-Glutamine <=> Anthranilate + Pyruvate + L-Glutamate (R00986, EC 4.1.3.27). Catalysed by anthranilate synthase component I: BIS30_00985.
2) Anthranilate => N-(5-Phospho-D-ribosyl)anthranilate. N-(5-Phospho-D-ribosyl)anthranilate + Diphosphate <=> Anthranilate + 5-Phospho-alpha-D-ribose 1-diphosphate (R01073, EC 2.4.2.18). Catalysed by anthranilate phosphoribosyltransferase: trpD (BIS30_00980).
3) N-(5-Phospho-D-ribosyl)anthranilate <=> 1-(2-Carboxyphenylamino)-1-deoxy-D-ribulose 5-phosphate (R03509, EC 5.3.1.24). Catalysed by phosphoribosylanthranilate isomerase: BIS30_00970.
4) 1-(2-Carboxyphenylamino)-1-deoxy-D-ribulose 5-phosphate => Indoleglycerol phosphate. 1-(2-Carboxyphenylamino)-1-deoxy-D-ribulose 5-phosphate <=> Indoleglycerol phosphate + CO2 + H2O (R03508, EC 4.1.1.48). Catalysed by indole-3-glycerol phosphate synthase: BIS30_00975.
5) Indoleglycerol phosphate => L-Tryptophan. L-Serine + Indoleglycerol phosphate <=> L-Tryptophan + D-Glyceraldehyde 3-phosphate + H2O (R02722, EC 4.2.1.20). Catalysed by tryptophan synthase alpha chain: BIS30_00960; tryptophan synthase beta chain: BIS30_00965.

Phenylalanine biosynthesis, chorismate => phenylpyruvate => phenylalanine (module M00024, partly present):
1) Chorismate <=> Prephenate (R01715, EC 5.4.99.5). Catalysed by chorismate mutase: BIS30_00990; chorismate mutase: BIS30_03350; 3-deoxy-7-phosphoheptulonate synthase / chorismate mutase: BIS30_04260.
2) Prephenate => Phenylpyruvate. Prephenate <=> Phenylpyruvate + H2O + CO2 (R01373, EC 4.2.1.51). Catalysed by prephenate dehydratase: BIS30_03345.
3) Phenylpyruvate => L-Phenylalanine. L-Phenylalanine + 2-Oxoglutarate <=> Phenylpyruvate + L-Glutamate (R00694, EC 2.6.1.1, 2.6.1.9). Catalysed by aspartate aminotransferase: BIS30_00830; histidinol-phosphate aminotransferase: BIS30_00955; aspartate aminotransferase: BIS30_15485.

Tyrosine biosynthesis, chorismate => HPP => tyrosine (module M00025, partly present):
1) Chorismate => Prephenate. Reaction R01715 (BIS30_00990, BIS30_03350, BIS30_04260), as in step 1 of module M00024.
2) Prephenate => 3-(4-Hydroxyphenyl)pyruvate. Prephenate + NAD+ <=> 3-(4-Hydroxyphenyl)pyruvate + CO2 + NADH + H+ (R01728, EC 1.3.1.12). Catalysed by prephenate dehydrogenase: BIS30_00950.
3) 3-(4-Hydroxyphenyl)pyruvate => L-Tyrosine. L-Tyrosine + 2-Oxoglutarate <=> 3-(4-Hydroxyphenyl)pyruvate + L-Glutamate (R00734, EC 2.6.1.1, 2.6.1.9). Catalysed by aspartate aminotransferase: BIS30_00830; histidinol-phosphate aminotransferase: BIS30_00955; aspartate aminotransferase: BIS30_15485.

Isoleucine biosynthesis, pyruvate => 2-oxobutanoate (module M00535, partly present):
1) Pyruvate => (R)-2-Methylmalate. Reaction R07399. No gene is listed for this step.
2) (R)-2-Methylmalate => 2-Methylmaleate. (R)-2-Methylmalate <=> 2-Methylmaleate + H2O (R03896, EC 4.2.1.35). Catalysed by 3-isopropylmalate/(R)-2-methylmalate dehydratase large subunit: BIS30_03535; 3-isopropylmalate/(R)-2-methylmalate dehydratase small subunit: BIS30_03530.
3) 2-Methylmaleate => D-erythro-3-Methylmalate. 2-Methylmaleate + H2O <=> D-erythro-3-Methylmalate (R03898, EC 4.2.1.35). Catalysed by 3-isopropylmalate/(R)-2-methylmalate dehydratase large subunit: BIS30_03535; 3-isopropylmalate/(R)-2-methylmalate dehydratase small subunit: BIS30_03530.
4) D-erythro-3-Methylmalate => 2-Oxobutanoate. 2-Oxobutanoate + CO2 + NADH + H+ <=> D-erythro-3-Methylmalate + NAD+ (R00994, EC 1.1.1.85). Catalysed by 3-isopropylmalate dehydrogenase: BIS30_03540.

Further reactions:
- N-Acetyl-L-citrulline => L-Citrulline. N-Acetyl-L-citrulline + H2O <=> Acetate + L-Citrulline (R09107, EC 3.5.1.16). Catalysed by acetylornithine deacetylase: BIS30_00400.
- L-Threonine => 2-Oxobutanoate. L-Threonine <=> 2-Oxobutanoate + Ammonia (R00996, EC 4.3.1.19). Catalysed by threonine dehydratase: BIS30_00515.
- L-Arginine => L-Ornithine + Urea. L-Arginine + H2O <=> L-Ornithine + Urea (R00551, EC 3.5.3.1). Catalysed by arginase: BIS30_10000.
- O-Phospho-L-homoserine => L-Threonine. O-Phospho-L-homoserine + H2O <=> L-Threonine + Orthophosphate (R01466, EC 4.2.3.1). Catalysed by threonine synthase: BIS30_05685, BIS30_11490.
- L-Arogenate => L-Phenylalanine. L-Arogenate <=> L-Phenylalanine + H2O + CO2 (R00691, EC 4.2.1.51). Catalysed by prephenate dehydratase: BIS30_03345.
- D-Ribose 5-phosphate => 5-Phospho-alpha-D-ribose 1-diphosphate. ATP + D-Ribose 5-phosphate <=> AMP + 5-Phospho-alpha-D-ribose 1-diphosphate (R01049, EC 2.7.6.1). Catalysed by ribose-phosphate pyrophosphokinase: BIS30_10670.
- Pyruvate => Oxaloacetate. ATP + Pyruvate + HCO3- <=> ADP + Orthophosphate + Oxaloacetate (R00344, EC 6.4.1.1). Catalysed by pyruvate carboxylase: BIS30_18255.
- alpha-Isopropylmalate => (2R,3S)-3-Isopropylmalate. (2R,3S)-3-Isopropylmalate <=> alpha-Isopropylmalate (R10170, EC 4.2.1.33). Catalysed by 3-isopropylmalate/(R)-2-methylmalate dehydratase large subunit: BIS30_03535; 3-isopropylmalate/(R)-2-methylmalate dehydratase small subunit: BIS30_03530.
- (2R,3S)-3-Isopropylmalate => 4-Methyl-2-oxopentanoate. (2R,3S)-3-Isopropylmalate + NAD+ <=> 4-Methyl-2-oxopentanoate + CO2 + NADH + H+ (R10052, EC 1.1.1.85). Catalysed by 3-isopropylmalate dehydrogenase: BIS30_03540.
- L-Aspartate <=> Oxaloacetate. L-Aspartate + 2-Oxoglutarate <=> Oxaloacetate + L-Glutamate (R00355, EC 2.6.1.1). Catalysed by aspartate aminotransferase: BIS30_00830; aspartate aminotransferase: BIS30_15485.
- L-Aspartate => L-Asparagine. ATP + L-Aspartate + L-Glutamine + H2O <=> AMP + Diphosphate + L-Asparagine + L-Glutamate (R00578, EC 6.3.5.4). Catalysed by asparagine synthase (glutamine-hydrolysing): BIS30_16105.
- L-Glutamate => L-Glutamine. ATP + L-Glutamate + Ammonia <=> ADP + Orthophosphate + L-Glutamine (R00253, EC 6.3.1.2). Catalysed by glutamine synthetase: BIS30_19620.
- L-Glutamine => L-Glutamate. 2 L-Glutamate + NADP+ <=> L-Glutamine + 2-Oxoglutarate + NADPH + H+ (R00114, EC 1.4.1.13). Catalysed by glutamate synthase (NADPH) large chain: BIS30_20375; glutamate synthase (NADPH) small chain: BIS30_20370.
- Glycine <=> L-Serine. 5,10-Methylenetetrahydrofolate + Glycine + H2O <=> Tetrahydrofolate + L-Serine (R00945, EC 2.1.2.1). Catalysed by glycine hydroxymethyltransferase: BIS30_08170.
- L-Serine => Pyruvate. L-Serine <=> Pyruvate + Ammonia (R00220, EC 4.3.1.17, 4.3.1.19). Catalysed by L-serine dehydratase: BIS30_18770, BIS30_18775; threonine dehydratase: BIS30_00515.
- (S)-1-Pyrroline-5-carboxylate => L-Proline. L-Proline + NAD+ <=> (S)-1-Pyrroline-5-carboxylate + NADH + H+ (R01248, EC 1.5.1.2). Catalysed by pyrroline-5-carboxylate reductase: BIS30_01595, BIS30_17230, BIS30_20390.
- O-Phospho-L-serine => L-Cysteine. O-Phospho-L-serine + Hydrogen sulfide <=> L-Cysteine + Orthophosphate (R07274, EC 2.5.1.47). Catalysed by cysteine synthase: BIS30_04365, BIS30_10790.
- L-Histidinol => L-Histidine. L-Histidinol + 2 NAD+ + H2O <=> L-Histidine + 2 NADH + 2 H+ (R01158, EC 1.1.1.23). Catalysed by histidinol dehydrogenase: BIS30_07080.
- L-Leucine <=> 4-Methyl-2-oxopentanoate. L-Leucine + 2-Oxoglutarate <=> 4-Methyl-2-oxopentanoate + L-Glutamate (R01090, EC 2.6.1.42). Catalysed by branched-chain amino acid aminotransferase: BIS30_09055, BIS30_11730.

Modules complete in this genome:
- Valine/isoleucine biosynthesis, pyruvate => valine / 2-oxobutanoate => isoleucine (M00019)
- Serine biosynthesis, glycerate-3P => serine (M00020)
- Cysteine biosynthesis, serine => cysteine (M00021)
- Shikimate pathway, phosphoenolpyruvate + erythrose-4P => chorismate (M00022)
- Histidine biosynthesis, PRPP => histidine (M00026)
- Ornithine biosynthesis, glutamate => ornithine (M00028)
- Formaldehyde assimilation, ribulose monophosphate pathway (M00345)
- Citrate cycle, first carbon oxidation, oxaloacetate => 2-oxoglutarate (M00010)
- Glycolysis, core module involving three-carbon compounds (M00002)
- PRPP biosynthesis, ribose-5P => PRPP (M00005)
- Lysine biosynthesis, acetyl-DAP pathway, aspartate => lysine (M00525)
- Pentose phosphate pathway, non-oxidative phase, fructose-6P => ribose-5P (M00007)
- Proline biosynthesis, glutamate => proline (M00015)
- Methionine biosynthesis, aspartate => homoserine => methionine (M00017)
- Threonine biosynthesis, aspartate => homoserine => threonine (M00018)
- Isoleucine biosynthesis, threonine => 2-oxobutanoate => isoleucine (M00570)
- Cysteine biosynthesis, methionine => cysteine (M00609)
- Arginine biosynthesis, ornithine => arginine (M00844)
